Gut microbiome atlas model msp_0074: Streptomycin biosynthesis
Organism: Roseburia sp. CAG:100 / Lachnospiraceae bacterium CIM:MAG 54 (metagenomic species pangenome msp_0074)
7 reactions.
The model file names no subsystems; reactions are grouped by the subsystem or pathway that their identifiers have in BiGG, VMH, KEGG or MetaCyc, so a group may be only a fragment of its pathway.

- ATP + D-Glucose => ADP + D-glucose-6-phosphate in the cytosol. ATP:D-glucose 6-phosphotransferase (EC 2.7.1.1, 2.7.1.2), no gene assigned.
- NADH + H+ + 2-Inosose => NAD + L-Inositol in the cytosol. myo-Inositol:NAD+ 2-oxidoreductase (EC 1.1.1.18), no gene assigned.
- H2O + Inositol 3-phosphate => Phosphate + H+ + L-Inositol in the cytosol. 1D-myo-Inositol 3-phosphate phosphahydrolase (EC 3.1.3.25), no gene assigned.
- Glucose-1-phosphate + TTP <=> PPi + dTDPglucose in the cytosol. dTTP:alpha-D-glucose-1-phosphate thymidylyltransferase (EC 2.7.7.24, 2.7.7.33), no gene assigned.
- dTDPglucose => H2O + dTDP-4-oxo-6-deoxy-D-glucose in the cytosol. dTDPglucose 4,6-hydro-lyase (EC 4.2.1.46), no gene assigned.
- dTDP-4-oxo-6-deoxy-D-glucose <=> dTDP-4-oxo-L-rhamnose in the cytosol. dTDP-4-dehydro-6-deoxy-D-glucose 3,5-epimerase (EC 5.1.3.13), no gene assigned.
- NADPH + H+ + dTDP-4-oxo-L-rhamnose => NADP + dTDP-rhamnose in the cytosol. dTDP-6-deoxy-L-mannose:NADP+ 4-oxidoreductase (EC 1.1.1.133), no gene assigned.